SRR9274978.asm1 (Gibbons-Lab/2021_microbiome_course_data): Metabolite Repair
Organism: an organism or community that the file does not name
8 reactions and 2 genes.
The model file names no subsystems; reactions are grouped by the subsystem or pathway that their identifiers have in BiGG, VMH, KEGG or MetaCyc, so a group may be only a fragment of its pathway.

reaction | equation | compartment | EC | gene rule | PMID
NADH hydratase | H2O + NADH → (R)-NADHX | cytosol | - | k141_100_203 (can also be spontaneous) | -
NADHX epimerase | Adenosine 5'-(3-{5-[(2S)-5-carbamoyl-2-hydroxy-3,4-dihydropyridin-1-yl]-5-deoxy-?-D-ribofuranosyl} dihydrogen diphosphate) ⇌ (R)-NADHX | cytosol | - | k141_108_444 | -
NADH hydratase | H2O + NADH → Adenosine 5'-(3-{5-[(2S)-5-carbamoyl-2-hydroxy-3,4-dihydropyridin-1-yl]-5-deoxy-?-D-ribofuranosyl} dihydrogen diphosphate) | cytosol | - | k141_100_203 (can also be spontaneous) | -
NADHX dehydratase | ADP + Adenosine 5'-(3-{5-[(2S)-5-carbamoyl-2-hydroxy-3,4-dihydropyridin-1-yl]-5-deoxy-?-D-ribofuranosyl} dihydrogen diphosphate) → AMP + H+ + NADH + Phosphate | cytosol | - | k141_108_444 | -
NADPH hydratase | H2O + NADPH → (R)-NADPHX | cytosol | - | k141_100_203 (can also be spontaneous) | -
NADPHX epimerase | (R)-NADPHX ⇌ (S)-NADPHX | cytosol | - | k141_108_444 | -
NADPHX dehydratase | ADP + (S)-NADPHX → AMP + H+ + NADPH + Phosphate | cytosol | - | k141_108_444 | -
NADPH hydratase | H2O + NADPH → (S)-NADPHX | cytosol | - | k141_100_203 (can also be spontaneous) | -

Genes: k141_100_203, k141_108_444